Path2Models BMID000000141734: Isoquinoline alkaloid biosynthesis
Organism: Odoribacter splanchnicus (strain ATCC 29572 / DSM 20712 / JCM 15291 / NCTC 10825 / 1651/6)
2 reactions and 4 genes.
The model assigns no subsystems; reactions are grouped by the KEGG pathway of their KEGG reaction, so a group may be only a fragment of its pathway. Arrows are two-way because the pipeline did not curate directions.

1. L-tyrosine:2-oxoglutarate aminotransferase, EC 2.6.1.1, 2.6.1.5, 2.6.1.57, 2.6.1.9
   2-oxoglutarate + L-tyrosine zwitterion <=> 3-(4-hydroxyphenyl)pyruvate + L-glutamate  (intracellular)
   Genes: Odosp_2707 or Odosp_3285 or Odosp_2101 or Odosp_3549

2. L-Tyrosine:oxygen oxidoreductase (deaminating), EC 1.4.3.2
   H(+) + H2O + dioxygen + L-tyrosine zwitterion <=> H(+) + NH4(+) + 3-(4-hydroxyphenyl)pyruvate + hydrogen peroxide  (intracellular)
   Genes: Odosp_2101 or Odosp_2707 or Odosp_3285 or Odosp_3549

Genes: Odosp_2707, Odosp_3285, Odosp_2101, Odosp_3549